Transport, Outer Membrane in Helicobacter macacae MIT 99 5501
Subsystem of EMBL GEMs Helicobacter macacae MIT 99 5501, a genome-scale metabolic model of Helicobacter macacae MIT 99 5501. It holds 8 reactions and 1 gene.
The model file names no subsystems; reactions are grouped by the subsystem or pathway that their identifiers have in BiGG, VMH, KEGG or MetaCyc, so a group may be only a fragment of its pathway.

reaction | equation | compartment | EC | gene rule | PMID
3OXOADPt_ex: 3OXOADPt LPAREN ex RPAREN | 3-Oxoadipate [extracellular space] <=> 3-Oxoadipate [periplasm] | several | - | - | -
4HBZtex: 4-Hydroxybenzoate transport (extracellular) | 4-Hydroxybenzoate [extracellular space] <=> 4-Hydroxybenzoate [periplasm] | several | - | WP_023927361.1 | -
BZtex: Benzoate transport via diffusion (extracellular to periplasm) | Benzoate [extracellular space] <=> Benzoate [periplasm] | several | - | WP_023927361.1 | -
GUAtex: Guanine transport via diffusion (extracellular to periplasm) | Guanine [extracellular space] <=> Guanine [periplasm] | several | - | WP_023927361.1 | -
K2L4Atex: KDO(2)-lipid IV A transport via vector (periplasm to extracellular) | KDO(2)-lipid IV(A) [periplasm] => KDO(2)-lipid IV(A) [extracellular space] | several | - | - | -
OXFOtex: Oxalate:Formate antiporter (extracellular to periplasm) | Oxalate [extracellular space] <=> Oxalate [periplasm] | several | - | WP_023927361.1 | -
PHEMEtiex: Protoheme transport irreversible out via diffusion (periplasm to extracellular) | Protoheme [periplasm] => Protoheme [extracellular space] | several | - | - | -
TOLtex: Toluene  outer membrane porin transport | Toluene [extracellular space] <=> Toluene [periplasm] | several | - | WP_023927361.1 | -